Path2Models BMID000000140850: Nitrogen metabolism
Organism: Sulfolobus islandicus (strain L.D.8.5 / Lassen #2)
9 reactions and 17 genes.
The model assigns no subsystems; reactions are grouped by the KEGG pathway of their KEGG reaction, so a group may be only a fragment of its pathway. Arrows are two-way because the pipeline did not curate directions.

1. L-Glutamate:ammonia ligase (ADP-forming), EC 6.3.1.2
   H(+) + L-glutamine zwitterion + ADP + phosphate ⇌ NH4(+) + ATP + L-glutamate  (intracellular)
   Genes: LD85_0237 or LD85_1994 or LD85_3075 or MetaCyc_GHS5_238_MONOMER or MetaCyc_GHS5_1992_MONOMER or MetaCyc_GHS5_3073_MONOMER

2. L-glutamate:NAD+ oxidoreductase (deaminating), EC 1.4.1.2, 1.4.1.3, 1.4.1.4
   H2O + NAD(+) + L-glutamate ⇌ H(+) + NADH(2-) + NH4(+) + 2-oxoglutarate  (intracellular)
   Genes: LD85_0749 or LD85_0869 or LD85_1437

3. L-Glutamate:NADP+ oxidoreductase (deaminating), EC 1.4.1.13, 1.4.1.2, 1.4.1.3, 1.4.1.4
   H2O + NADP(+) + L-glutamate ⇌ H(+) + NH4(+) + 2-oxoglutarate + NADPH  (intracellular)
   Genes: LD85_0749 or LD85_0869 or LD85_1437 or MetaCyc_GHS5_1652_MONOMER

4. L-glutamate:NAD+ oxidoreductase (transaminating), EC 1.4.1.14
   H(+) + NADH(2-) + 2-oxoglutarate + L-glutamine zwitterion ⇌ NAD(+) + 2 L-glutamate  (intracellular)
   Genes: LD85_0749 or LD85_0869 or LD85_1437

5. L-Glutamate:NADP+ oxidoreductase (transaminating), EC 1.4.1.13
   H(+) + 2-oxoglutarate + L-glutamine zwitterion + NADPH ⇌ NADP(+) + 2 L-glutamate  (intracellular)
   Genes: LD85_0749 or LD85_0869 or LD85_1437 or MetaCyc_GHS5_1652_MONOMER

6. Formamide amidohydrolase, EC 3.5.1.49
   formamide + H2O ⇌ NH4(+) + formate  (intracellular)
   Genes: MetaCyc_GHS5_2807_MONOMER

7. Carbon-dioxide:ammonia ligase (ADP-forming,carbamate-phosphorylating), EC 6.3.4.16
   3 H(+) + carbamoyl phosphate(2-) + 2 ADP + phosphate ⇌ CO(2) + NH4(+) + H2O + 2 ATP  (intracellular)
   Genes: MetaCyc_GHS5_1690_MONOMER or MetaCyc_GHS5_1691_MONOMER

8. carbonate hydro-lyase (carbon-dioxide-forming), EC 1.6.5.4, 4.2.1.1
   H(+) + bicarbonate ⇌ CO(2) + H2O  (intracellular)
   Genes: MetaCyc_GHS5_2898_MONOMER

9. Nitrile aminohydrolase, EC 3.5.5.1, 3.5.5.2, 3.5.5.5, 3.5.5.7
   2 H2O + a nitrile ⇌ NH4(+) + fatty acid anion  (intracellular)
   Genes: MetaCyc_GHS5_1936_MONOMER or MetaCyc_GHS5_2367_MONOMER or MetaCyc_GHS5_3116_MONOMER